Organism: Bos taurus
Category: Metabolite Pathway / Metabolic
Propagated by homology from SMP0039626

## Reactions among these elements
1. Dihydroxyacetone phosphate + NADH => Glycerol 3-phosphate + NAD; catalyst: Glycerol-3-phosphate dehydrogenase [NAD(+)], cytoplasmic (GPD1)
2. Isononadecanoyl-CoA + Glycerol 3-phosphate => Coenzyme A + LysoPA(i-19:0/0:0); catalyst: Glycerol-3-phosphate acyltransferase (GNPAT), glycerol-3-phosphate acyltransferase
3. LysoPA(i-19:0/0:0) + Heneicosanoyl-CoA => Coenzyme A + PA(i-19:0/21:0); catalyst: 1-Acyl-sn-glycerol-3-phosphate acyltransferase
4. PA(i-19:0/21:0) + Water => DG(i-19:0/21:0/0:0) + Phosphate; catalyst: Phosphatidate phosphatase
5. DG(i-19:0/21:0/0:0) + Heneicosanoyl-CoA => TG(i-19:0/21:0/21:0) + Coenzyme A; catalyst: Diacylglycerol O-acyltransferase

## Proteins
Glycerol-3-phosphate dehydrogenase [NAD(+)], cytoplasmic (GPD1, Q5EA88)

## Metabolites
Coenzyme A; DG(i-19:0/21:0/0:0); Dihydroxyacetone phosphate; Glycerol 3-phosphate; Heneicosanoyl-CoA; Hydrogen Ion; Isononadecanoyl-CoA; LysoPA(i-19:0/0:0); NAD; NADH; PA(i-19:0/21:0); Phosphate; TG(i-19:0/21:0/21:0); Water

## Description
A triglyceride (TG, triacylglycerol, TAG, or triacylglyceride) is an ester derived from glycerol and three fatty acids. Triglycerides are the main constituents of body fat in humans and other animals, as well as vegetable fat. They are also present in the blood to enable the bidirectional transference of adipose fat and blood glucose from the liver, and are a major component of human skin oils. (Wikipedia) De novo biosynthesis of triglycerides is also known as the phosphatidic acid pathway, and it is mainly associated with the liver and adipose tissue. All membrane-localized enzymes are coloured dark green in the image. First, dihydroxyacetone phosphate (or glycerone phosphate) from glycolysis is used by the cytosolic enzyme glycerol-3-phosphate dehydrogenase [NAD(+)] to synthesize sn-glycerol 3-phosphate. Second, the mitochondrial outer membrane enzyme glycerol-3-phosphate acyltransferase esterifies an acyl-group to the sn-1 position of sn-glycerol 3-phosphate to form 1-acyl-sn-glycerol 3-phosphate (lysophosphatidic acid or LPA). The next three steps are localized to the endoplasmic reticulum membrane. The enzyme 1-acyl-sn-glycerol-3-phosphate acyltransferase converts LPA into phosphatidic acid (1,2-diacyl-sn-glycerol 3-phosphate) by esterifying an acyl-group to the sn-2 position of the glycerol backbone. Next, magnesium-dependent phosphatidate phosphatase catalyzes the conversion of phosphatidic acid into diacylglycerol. Last, the enzyme diacylglycerol O-acyltransferase synthesizes triacylglycerol from diacylglycerol and a fatty acyl-CoA.

## References
PMID 16305752, PMID 16276094, PMID 11860120, PMID 19393038, PMID 11827942, PMID 12077321

Pathway: De Novo Triacylglycerol Biosynthesis TG(i-19:0/21:0/21:0) (SMP0163629)